One subsystem of Path2Models BMID000000140378, a genome-scale metabolic model of Rhizobium leguminosarum bv. trifolii (strain WSM2304): 103 reactions and 165 genes.
The model assigns no subsystems; reactions are grouped by the KEGG pathway of their KEGG reaction, so a group may be only a fragment of its pathway. Arrows are two-way because the pipeline did not curate directions.

1. ATP:pyruvate 2-O-phosphotransferase, EC 2.7.1.40
   pyruvate + ATP <-> H(+) + ADP + phosphoenolpyruvate  (intracellular)
   Genes: Rleg2_3289 or Rleg2_1079 or MetaCyc_GJB3_3334_MONOMER
   KEGG R00200

2. GTP:pyruvate 2-O-phosphotransferase, EC 2.7.1.40
   H(+) + pyruvate + GTP <-> H(+) + GDP(2-) + phosphoenolpyruvate  (intracellular)
   Genes: Rleg2_3289 or Rleg2_1079
   KEGG R00430

3. 2'-Deoxyguanosine 5'-diphosphate:oxidized-thioredoxin 2'-oxidoreductase, EC 1.17.4.1
   thioredoxin + GDP(2-) <-> thioredoxin disulfide + H2O + dGDP  (intracellular)
   Genes: Rleg2_1413 or Rleg2_3497 or Rleg2_3498
   KEGG R02019

4. ATP:dGMP phosphotransferase, EC 2.7.4.12, 2.7.4.8
   dGDP + ADP <-> ATP + dGMP(2-)  (intracellular)
   Genes: Rleg2_1062
   KEGG R02090

5. 2'-Deoxyguanosine 5'-monophosphate phosphohydrolase, EC 3.1.3.2, 3.1.3.31, 3.1.3.5, 3.1.3.6, 3.6.1.11
   H2O + dGMP(2-) <-> 2'-deoxyguanosine + phosphate  (intracellular)
   Genes: Rleg2_1491 or Rleg2_3303
   KEGG R01968

6. Deoxyguanosine:orthophosphate ribosyltransferase, EC 2.4.2.1, 2.4.2.4
   guanine + 2-deoxy-alpha-D-ribose 1-phosphate(2-) <-> 2'-deoxyguanosine + phosphate  (intracellular)
   Genes: Rleg2_4175 or MetaCyc_GJB3_4240_MONOMER
   KEGG R01969

7. dGTP triphosphohydrolase, EC 3.1.5.1
   H2O + dGTP(3-) <-> H(+) + triphosphate(4-) + 2'-deoxyguanosine  (intracellular)
   Genes: Rleg2_1481
   KEGG R01856

8. ATP:deoxyguanosine 5'-phosphotransferase, EC 2.7.1.113, 2.7.1.74
   H(+) + dGMP(2-) + ADP <-> ATP + 2'-deoxyguanosine  (intracellular)
   Genes: Rleg2_1491 or Rleg2_3303
   KEGG R01967

9. 2'-Deoxyguanosine 5'-triphosphate diphosphohydrolase, EC 3.5.4.25, 3.6.1.-, 3.6.1.19, 3.6.1.23, 3.6.1.55, 3.6.1.56
   H2O + dGTP(3-) <-> H(+) + diphosphate(3-) + dGMP(2-)  (intracellular)
   Genes: Rleg2_0004
   KEGG R01855

10. 5-phosphoribosylamine:diphosphate phospho-alpha-D-ribosyltransferase (glutamate-amidating), EC 2.4.2.14
   H2O + L-glutamine zwitterion + 5-phosphoribosyl diphosphate <-> diphosphate(3-) + 5-phosphonato-D-ribosylaminium(1-) + L-glutamate  (intracellular)
   Genes: Rleg2_1042 or MetaCyc_GJB3_1052_MONOMER
   KEGG R01072

11. Xanthosine-5'-phosphate:L-glutamine amido-ligase (AMP-forming), EC 6.3.4.1, 6.3.5.2
   H2O + 5'-xanthylate(2-) + ATP + L-glutamine zwitterion <-> 2 H(+) + diphosphate(3-) + GMP(3-) + AMP + L-glutamate  (intracellular)
   Genes: Rleg2_3704 or Rleg2_4308 or MetaCyc_GJB3_3758_MONOMER or MetaCyc_GJB3_4316_MONOMER or MetaCyc_GJB3_4374_MONOMER or MetaCyc_GJB3_4420_MONOMER
   KEGG R01231

12. 5'-Phosphoribosylformylglycinamide:L-glutamine amido-ligase (ADP-forming), EC 6.3.5.3
   H2O + ATP + L-glutamine zwitterion + N(2)-formyl-N(1)-(5-phospho-D-ribosyl)glycinamide(2-) <-> H(+) + 2-(Formamido)-N1-(5-prime-phosphoribosyl)acetamidine + ADP + L-glutamate + phosphate  (intracellular)
   Genes: Rleg2_1927 or Rleg2_1929 or Rleg2_1934 or MetaCyc_GJB3_1958_MONOMER or MetaCyc_GJB3_1960_MONOMER or MetaCyc_GJB3_1965_MONOMER
   KEGG R04463

13. 2-(Formamido)-N1-(5-phosphoribosyl)acetamidine cyclo-ligase (ADP-forming), EC 6.3.3.1
   H(+) + ATP + 2-(Formamido)-N1-(5-prime-phosphoribosyl)acetamidine <-> H(+) + 5-amino-1-(5-phosphonato-D-ribosyl)imidazol-3-ium + ADP + phosphate  (intracellular)
   Genes: Rleg2_1095 or MetaCyc_GJB3_1105_MONOMER
   KEGG R04208

14. 5-amino-1-(5-phospho-D-ribosyl)imidazole:carbon-dioxide ligase (ADP-forming), EC 6.3.4.18
   2 H(+) + 5-carboxylatoamino-1-(5-O-phosphonato-D-ribosyl)imidazole(3-) + ADP + phosphate <-> ATP + 5-amino-1-(5-phosphonato-D-ribosyl)imidazol-3-ium + bicarbonate  (intracellular)
   Genes: Rleg2_3275 or MetaCyc_GJB3_3320_MONOMER
   KEGG R07404

15. 1-(5-phospho-D-ribosyl)-5-amino-4-imidazolecarboxylate carboxy-lyase, EC 4.1.1.21
   2 H(+) + 5-amino-1-(5-phosphonato-D-ribosyl)imidazole-4-carboxylate <-> CO(2) + 5-amino-1-(5-phosphonato-D-ribosyl)imidazol-3-ium  (intracellular)
   Genes: MetaCyc_GJB3_3319_MONOMER or MetaCyc_GJB3_3320_MONOMER
   KEGG R04209

16. Urea amidohydrolase, EC 3.5.1.5
   2 H(+) + urea + H2O <-> CO(2) + 2 NH4(+)  (intracellular)
   Genes: Rleg2_3051 or Rleg2_3054 or Rleg2_3056 or MetaCyc_GJB3_3088_MONOMER or MetaCyc_GJB3_3091_MONOMER or MetaCyc_GJB3_3093_MONOMER
   KEGG R00131

17. (S)-ureidoglycolate amidohydrolase (decarboxylating), EC 3.5.3.19
   2 H(+) + H2O + (-)-ureidoglycolate <-> CO(2) + 2 NH4(+) + glyoxylate  (intracellular)
   Genes: Rleg2_2885 or MetaCyc_GJB3_2921_MONOMER
   KEGG R00469

18. ATP:carbamate phosphotransferase, EC 2.7.2.2
   2 H(+) + carbamoyl phosphate(2-) + ADP <-> CO(2) + NH4(+) + ATP  (intracellular)
   KEGG R00150

19. 2-oxo-4-hydroxy-4-carboxy-5-ureidoimidazoline decarboxylase, EC 4.1.1.-, 4.1.1.n1
   H(+) + 5-hydroxy-2-oxo-4-ureido-2,5-dihydro-1H-imidazole-5-carboxylate <-> CO(2) + Allantoin  (intracellular)
   Genes: MetaCyc_GJB3_2923_MONOMER
   KEGG R06604, R06605

20. Allantoin amidohydrolase, EC 3.5.2.5
   H2O + Allantoin <-> H(+) + allantoate  (intracellular)
   Genes: Rleg2_4364 or MetaCyc_GJB3_4430_MONOMER
   KEGG R02424, R02425

21. Allantoate amidinohydrolase, EC 3.5.3.4
   H2O + allantoate <-> urea + (-)-ureidoglycolate  (intracellular)
   KEGG R02422

22. Ureidoglycine aminohydrolase, EC 3.5.3.-, 3.5.3.9
   H2O + (S)-2-ureidoglycine <-> NH4(+) + (-)-ureidoglycolate  (intracellular)
   Genes: Rleg2_5757
   KEGG R05554

23. Deoxyadenosine aminohydrolase, EC 3.5.4.17, 3.5.4.4
   H(+) + H2O + 2'-deoxyadenosine <-> NH4(+) + 2'-deoxyinosine  (intracellular)
   Genes: Rleg2_4180 or MetaCyc_GJB3_4245_MONOMER
   KEGG R02556

24. Deoxyinosine:orthophosphate ribosyltransferase, EC 2.4.2.1, 2.4.2.4
   hypoxanthine + 2-deoxy-alpha-D-ribose 1-phosphate(2-) <-> phosphate + 2'-deoxyinosine  (intracellular)
   Genes: Rleg2_4175 or MetaCyc_GJB3_4240_MONOMER
   KEGG R02748

25. Adenosine aminohydrolase, EC 3.5.4.4
   H(+) + H2O + adenosine <-> NH4(+) + inosine  (intracellular)
   Genes: Rleg2_4180 or MetaCyc_GJB3_4245_MONOMER
   KEGG R01560

26. Inosine 5'-monophosphate phosphohydrolase, EC 3.1.3.1, 3.1.3.31, 3.1.3.5
   inosine + phosphate <-> IMP(2-) + H2O  (intracellular)
   Genes: Rleg2_1491 or Rleg2_3303
   KEGG R01126

27. IMP:L-aspartate ligase (GDP-forming), EC 6.3.4.4
   H(+) + IMP(2-) + L-aspartate(1-) + GTP <-> 2 H(+) + GDP(2-) + N(6)-(1,2-dicarboxylatoethyl)-AMP(4-) + phosphate  (intracellular)
   Genes: Rleg2_3089 or Rleg2_3717 or MetaCyc_GJB3_3126_MONOMER or MetaCyc_GJB3_3771_MONOMER
   KEGG R01135

28. N6-(1,2-dicarboxyethyl)AMP AMP-lyase (fumarate-forming), EC 4.3.2.2
   AMP + fumarate(2-) <-> N(6)-(1,2-dicarboxylatoethyl)-AMP(4-)  (intracellular)
   Genes: Rleg2_1921 or MetaCyc_GJB3_1952_MONOMER
   KEGG R01083

29. ATP:GMP phosphotransferase, EC 2.7.4.8
   H(+) + GMP(3-) + ATP <-> GDP(2-) + ADP  (intracellular)
   Genes: Rleg2_1062 or MetaCyc_GJB3_1072_MONOMER
   KEGG R00332

30. guanosine-3',5'-bis(diphosphate) 3'-diphosphohydrolase, EC 3.1.7.2
   H(+) + guanosine 3',5'-bis(diphosphate) + H2O <-> diphosphate(3-) + GDP(2-)  (intracellular)
   Genes: Rleg2_0993 or MetaCyc_GJB3_1003_MONOMER
   KEGG R00336

31. polyribonucleotide:phosphate guanylyltransferase, EC 2.7.7.8
   A 3'-phosphopolynucleotide + phosphate <-> GDP(2-) + A 3'-phosphopolynucleotide  (intracellular)
   Genes: Rleg2_4062
   KEGG R00439

32. polyribonucleotide:phosphate adenylyltransferase, EC 2.7.7.8
   A 3'-phosphopolynucleotide + phosphate <-> A 3'-phosphopolynucleotide + ADP  (intracellular)
   Genes: Rleg2_4062
   KEGG R00437

33. ATP:polynucleotide adenylyltransferase, EC 2.7.7.19, 2.7.7.48, 2.7.7.6
   ATP + A 3'-phosphopolynucleotide <-> diphosphate(3-) + A 3'-phosphopolynucleotide  (intracellular)
   Genes: Rleg2_0992 or Rleg2_1324 or Rleg2_1325 or Rleg2_1356
   KEGG R00435

34. GTP:RNA guanylyltransferase (DNA-directed), EC 2.7.7.48, 2.7.7.6
   A 3'-phosphopolynucleotide + GTP <-> diphosphate(3-) + A 3'-phosphopolynucleotide  (intracellular)
   Genes: Rleg2_0992 or Rleg2_1324 or Rleg2_1325 or Rleg2_1356
   KEGG R00441

35. ATP diphosphate-lyase (cyclizing; 3',5'-cyclic-AMP-forming), EC 4.6.1.1
   ATP <-> diphosphate(3-) + 3',5'-cyclic AMP(1-)  (intracellular)
   Genes: Rleg2_0714 or Rleg2_0836 or Rleg2_1101 or Rleg2_1827 or Rleg2_2195 or Rleg2_2371 or Rleg2_3340 or Rleg2_3360 or Rleg2_3482 or Rleg2_3496 or Rleg2_5960 or Rleg2_5969 or MetaCyc_GJB3_6027_MONOMER or MetaCyc_GJB3_6036_MONOMER or MetaCyc_GJB3_4785_MONOMER or MetaCyc_GJB3_4965_MONOMER or MetaCyc_GJB3_845_MONOMER or MetaCyc_GJB3_1111_MONOMER or MetaCyc_GJB3_1680_MONOMER or MetaCyc_GJB3_2207_MONOMER or MetaCyc_GJB3_2226_MONOMER or MetaCyc_GJB3_2390_MONOMER or MetaCyc_GJB3_2592_MONOMER or MetaCyc_GJB3_3407_MONOMER or MetaCyc_GJB3_3444_MONOMER or MetaCyc_GJB3_3528_MONOMER or MetaCyc_GJB3_3542_MONOMER or MetaCyc_GJB3_4097_MONOMER or MetaCyc_GJB3_4098_MONOMER
   KEGG R00089

36. Deoxyadenosine 5'-triphosphate:DNA deoxynucleotidyltransferase (DNA-directed), EC 2.7.7.7
   diphosphate(3-) + DNA <-> dATP + DNA  (intracellular)
   Genes: Rleg2_1071 or Rleg2_1283 or Rleg2_1804 or Rleg2_2577 or Rleg2_3926 or Rleg2_3939 or Rleg2_4077 or Rleg2_4103 or Rleg2_4329 or Rleg2_5660
   KEGG R00375

37. ATP:dADP phosphotransferase, EC 2.7.4.6
   ATP + dADP <-> dATP + ADP  (intracellular)
   Genes: Rleg2_1079 or Rleg2_3289 or MetaCyc_GJB3_1089_MONOMER
   KEGG R01137

38. dATP:pyruvate 2-O-phosphotransferase, EC 2.7.1.40
   pyruvate + dATP <-> H(+) + dADP + phosphoenolpyruvate  (intracellular)
   Genes: Rleg2_3289 or Rleg2_1079
   KEGG R01138

39. 2'-Deoxyadenosine 5'-diphosphate:oxidized-thioredoxin 2'-oxidoreductase, EC 1.17.4.1
   thioredoxin + ADP <-> thioredoxin disulfide + H2O + dADP  (intracellular)
   Genes: Rleg2_1413 or Rleg2_3497 or Rleg2_3498 or MetaCyc_GJB3_1432_MONOMER or MetaCyc_GJB3_3543_MONOMER or MetaCyc_GJB3_3544_MONOMER
   KEGG R02017

40. ATP:dAMP phosphotransferase, EC 2.7.4.11, 2.7.4.3
   dADP + ADP <-> ATP + dAMP  (intracellular)
   Genes: Rleg2_1353 or Rleg2_6306
   KEGG R01547

41. 2'-Deoxyadenosine 5'-monophosphate phosphohydrolase, EC 3.1.3.5
   H2O + dAMP <-> 2'-deoxyadenosine + phosphate  (intracellular)
   Genes: Rleg2_1491 or Rleg2_3303
   KEGG R02088

42. Deoxyadenosine:orthophosphate ribosyltransferase, EC 2.4.2.1, 2.4.2.4
   adenine + 2-deoxy-alpha-D-ribose 1-phosphate(2-) <-> 2'-deoxyadenosine + phosphate  (intracellular)
   Genes: Rleg2_4175 or MetaCyc_GJB3_4240_MONOMER
   KEGG R02557

43. ATP:deoxyadenosine 5'-phosphotransferase, EC 2.7.1.74, 2.7.1.76
   H(+) + dAMP + ADP <-> ATP + 2'-deoxyadenosine  (intracellular)
   Genes: Rleg2_1491 or Rleg2_3303
   KEGG R02089

44. dGTP:pyruvate 2-O-phosphotransferase, EC 2.7.1.40
   pyruvate + dGTP(3-) <-> H(+) + dGDP + phosphoenolpyruvate  (intracellular)
   Genes: Rleg2_3289 or Rleg2_1079
   KEGG R01858

45. ATP:dGDP phosphotransferase, EC 2.7.4.6
   H(+) + ATP + dGDP <-> dGTP(3-) + ADP  (intracellular)
   Genes: Rleg2_1079 or Rleg2_3289 or MetaCyc_GJB3_1089_MONOMER
   KEGG R01857

46. Deoxyguanosine 5'-triphosphate:DNA deoxynucleotidyltransferase (DNA-directed), EC 2.7.7.7
   diphosphate(3-) + DNA <-> dGTP(3-) + DNA  (intracellular)
   Genes: Rleg2_1071 or Rleg2_1283 or Rleg2_1804 or Rleg2_2577 or Rleg2_3926 or Rleg2_3939 or Rleg2_4077 or Rleg2_4103 or Rleg2_4329 or Rleg2_5660
   KEGG R00376

47. AMP:diphosphate phospho-D-ribosyltransferase, EC 2.4.2.7, 2.4.2.8
   adenine + 5-phosphoribosyl diphosphate <-> diphosphate(3-) + AMP  (intracellular)
   Genes: Rleg2_2775 or MetaCyc_GJB3_2811_MONOMER
   KEGG R00190

48. Xanthosine-5'-phosphate:ammonia ligase (AMP-forming), EC 6.3.4.1, 6.3.5.2
   2 H(+) + diphosphate(3-) + GMP(3-) + AMP <-> NH4(+) + 5'-xanthylate(2-) + ATP  (intracellular)
   Genes: Rleg2_3704 or Rleg2_4308 or MetaCyc_GJB3_4374_MONOMER
   KEGG R01230

49. Adenine aminohydrolase, EC 3.5.4.2
   H(+) + adenine + H2O <-> NH4(+) + hypoxanthine  (intracellular)
   Genes: Rleg2_2831 or Rleg2_3164 or MetaCyc_GJB3_2867_MONOMER or MetaCyc_GJB3_3207_MONOMER
   KEGG R01244

50. IMP:diphosphate phospho-D-ribosyltransferase, EC 2.4.2.8
   hypoxanthine + 5-phosphoribosyl diphosphate <-> diphosphate(3-) + IMP(2-)  (intracellular)
   Genes: Rleg2_3570 or MetaCyc_GJB3_3623_MONOMER
   KEGG R01132

51. IMP:NAD+ oxidoreductase, EC 1.1.1.205
   H(+) + NADH(2-) + 5'-xanthylate(2-) <-> IMP(2-) + H2O + NAD(+)  (intracellular)
   Genes: Rleg2_0432 or MetaCyc_GJB3_439_MONOMER
   KEGG R01130

52. Inosine 5'-triphosphate pyrophosphohydrolase, EC 3.6.1.-, 3.6.1.19, 3.6.1.8
   H2O + ITP(3-) <-> H(+) + diphosphate(3-) + IMP(2-)  (intracellular)
   Genes: Rleg2_1634 or Rleg2_0004
   KEGG R00720

53. IMP 1,2-hydrolase (decyclizing), EC 2.1.2.3, 3.5.4.10
   IMP(2-) + H2O <-> 5-formamido-1-(5-phospho-D-ribosyl)imidazole-4-carboxamide(2-)  (intracellular)
   Genes: Rleg2_3915 or MetaCyc_GJB3_3971_MONOMER
   KEGG R01127

54. 10-Formyltetrahydrofolate:5'-phosphoribosyl-5-amino-4-imidazolecarboxamide formyltransferase, EC 2.1.2.3
   10-formyltetrahydrofolate(2-) + 5-amino-1-(5-phospho-D-ribosyl)imidazole-4-carboxamide(2-) <-> 5-formamido-1-(5-phospho-D-ribosyl)imidazole-4-carboxamide(2-) + (6S)-5,6,7,8-tetrahydrofolate  (intracellular)
   Genes: Rleg2_3915 or Rleg2_1094 or Rleg2_2815 or MetaCyc_GJB3_3971_MONOMER
   KEGG R04560

55. 5-formaminoimidazole-4-carboxamide-1-beta-D-ribofuranosyl 5'-monophosphate synthetase, EC 6.3.4.-
   ATP + 5-amino-1-(5-phospho-D-ribosyl)imidazole-4-carboxamide(2-) + formate <-> 5-formamido-1-(5-phospho-D-ribosyl)imidazole-4-carboxamide(2-) + ADP + phosphate  (intracellular)
   Genes: Rleg2_3915
   KEGG R06975

56. 10-Formyltetrahydrofolate:5'-phosphoribosylglycinamide formyltransferase, EC 2.1.2.2
   H(+) + N(2)-formyl-N(1)-(5-phospho-D-ribosyl)glycinamide(2-) + (6S)-5,6,7,8-tetrahydrofolate <-> 10-formyltetrahydrofolate(2-) + N(1)-(5-phospho-D-ribosyl)glycinamide(1-)  (intracellular)
   Genes: Rleg2_1094 or Rleg2_2815 or Rleg2_3915 or MetaCyc_GJB3_1104_MONOMER
   KEGG R04325

57. 5-Phospho-D-ribosylamine:glycine ligase (ADP-forming), EC 6.3.4.13
   H(+) + N(1)-(5-phospho-D-ribosyl)glycinamide(1-) + ADP + phosphate <-> glycine + ATP + 5-phosphonato-D-ribosylaminium(1-)  (intracellular)
   Genes: Rleg2_0535 or MetaCyc_GJB3_542_MONOMER
   KEGG R04144

58. 5'-Inosinate phosphoribohydrolase, EC 3.2.2.12
   hypoxanthine + D-ribose 5-phosphate <-> IMP(2-) + H2O  (intracellular)
   Genes: Rleg2_3570
   KEGG R01128

59. XMP:pyrophosphate phosphoribosyltransferase, EC 2.4.2.22, 2.4.2.8
   9H-xanthine + 5-phosphoribosyl diphosphate <-> diphosphate(3-) + 5'-xanthylate(2-)  (intracellular)
   Genes: Rleg2_3570 or Rleg2_1415 or MetaCyc_GJB3_1434_MONOMER
   KEGG R02142

60. GMP:diphosphate 5-phospho-alpha-D-ribosyltransferase, EC 2.4.2.22, 2.4.2.7, 2.4.2.8
   guanine + 5-phosphoribosyl diphosphate <-> diphosphate(3-) + GMP(3-)  (intracellular)
   Genes: Rleg2_3570 or Rleg2_1415 or Rleg2_2775 or MetaCyc_GJB3_3623_MONOMER
   KEGG R01229

61. Guanosine 5'-monophosphate phosphohydrolase, EC 3.1.3.1, 3.1.3.2, 3.1.3.25, 3.1.3.31, 3.1.3.5, 3.1.3.6, 3.6.1.11
   guanosine + phosphate <-> GMP(3-) + H2O  (intracellular)
   Genes: Rleg2_1491 or Rleg2_3303
   KEGG R01227

62. GTP diphosphohydrolase (diphosphate-forming), EC 3.5.4.25, 3.6.1.19, 3.6.1.55, 3.6.1.8, 3.6.1.9
   H2O + GTP <-> H(+) + diphosphate(3-) + GMP(3-)  (intracellular)
   Genes: Rleg2_1634 or Rleg2_0004
   KEGG R00426

63. ATP:sulfate adenylyltransferase, EC 2.7.7.4
   H(+) + ATP + sulfate <-> diphosphate(3-) + adenosine 5'-phosphosulfate  (intracellular)
   Genes: Rleg2_0769 or Rleg2_0770 or MetaCyc_GJB3_779_MONOMER or MetaCyc_GJB3_778_MONOMER
   KEGG R00529

64. ATP:adenylylsulfate 3'-phosphotransferase, EC 2.7.1.25
   H(+) + 3'-phosphoadenosine-5'-phosphosulfate + ADP <-> adenosine 5'-phosphosulfate + ATP  (intracellular)
   Genes: Rleg2_3073 or MetaCyc_GJB3_778_MONOMER
   KEGG R00509

65. XTP pyrophosphohydrolase, EC 3.6.1.-, 3.6.1.19
   H(+) + diphosphate(3-) + 5'-xanthylate(2-) <-> XTP(3-) + H2O  (intracellular)
   Genes: Rleg2_0004
   KEGG R02720

66. ATP diphosphohydrolase (diphosphate-forming), EC 3.6.1.8, 6.5.1.1, 6.5.1.3
   H2O + ATP <-> H(+) + diphosphate(3-) + AMP  (intracellular)
   Genes: Rleg2_1634
   KEGG R00087

67. 2'-Deoxyinosine-5'-triphosphate pyrophosphohydrolase, EC 3.6.1.-, 3.6.1.19
   dITP + H2O <-> H(+) + diphosphate(3-) + dIMP  (intracellular)
   Genes: Rleg2_0004
   KEGG R03531

68. GTP diphosphate-lyase (cyclizing; 3',5'-cyclic-GMP-forming), EC 4.6.1.1, 4.6.1.2
   diphosphate(3-) + 3',5'-cyclic GMP(1-) <-> GTP  (intracellular)
   Genes: Rleg2_0714 or Rleg2_0836 or Rleg2_1101 or Rleg2_1827 or Rleg2_2195 or Rleg2_2371 or Rleg2_3340 or Rleg2_3360 or Rleg2_3482 or Rleg2_3496 or Rleg2_5960 or Rleg2_5969 or MetaCyc_GJB3_6027_MONOMER or MetaCyc_GJB3_6036_MONOMER or MetaCyc_GJB3_4785_MONOMER or MetaCyc_GJB3_4965_MONOMER or MetaCyc_GJB3_845_MONOMER or MetaCyc_GJB3_1111_MONOMER or MetaCyc_GJB3_1680_MONOMER or MetaCyc_GJB3_2226_MONOMER or MetaCyc_GJB3_2390_MONOMER or MetaCyc_GJB3_2592_MONOMER or MetaCyc_GJB3_3407_MONOMER or MetaCyc_GJB3_3528_MONOMER or MetaCyc_GJB3_3542_MONOMER
   KEGG R00434

69. 1-(5'-Phosphoribosyl)-5-amino-4-imidazolecarboxamide:pyrophosphate phosphoribosyltransferase, EC 2.4.2.7
   5-phosphoribosyl diphosphate + 5-amino-4-imidazolecarboxyamide <-> diphosphate(3-) + 5-amino-1-(5-phospho-D-ribosyl)imidazole-4-carboxamide(2-)  (intracellular)
   Genes: Rleg2_2775
   KEGG R04378

70. 1-(5'-Phosphoribosyl)-5-amino-4-(N-succinocarboxamide)-imidazole AMP-lyase, EC 4.3.2.2
   (2S)-2-[5-amino-1-(5-O-phosphonato-beta-D-ribosyl)imidazole-4-carboxamido]succinate <-> 5-amino-1-(5-phospho-D-ribosyl)imidazole-4-carboxamide(2-) + fumarate(2-)  (intracellular)
   Genes: Rleg2_1921 or MetaCyc_GJB3_1952_MONOMER
   KEGG R04559

71. Xanthosine 5'-phosphate phosphohydrolase, EC 3.1.3.5
   H2O + 5'-xanthylate(2-) <-> xanthosine + phosphate  (intracellular)
   Genes: Rleg2_1491 or Rleg2_3303 or MetaCyc_GJB3_3348_MONOMER
   KEGG R02719

72. Xanthosine:orthophosphate ribosyltransferase, EC 2.4.2.-, 2.4.2.1
   9H-xanthine + alpha-D-ribose 1-phosphate(2-) <-> xanthosine + phosphate  (intracellular)
   Genes: Rleg2_4175 or MetaCyc_GJB3_4240_MONOMER
   KEGG R02297

73. Xanthosine ribohydrolase, EC 3.2.2.1
   H2O + xanthosine <-> 9H-xanthine + beta-D-ribose  (intracellular)
   Genes: Rleg2_0009
   KEGG R02143

74. Adenosine ribohydrolase, EC 3.2.2.1, 3.2.2.7, 3.2.2.8
   H2O + adenosine <-> adenine + beta-D-ribose  (intracellular)
   Genes: Rleg2_0009 or Rleg2_4175
   KEGG R01245

75. Inosine ribohydrolase, EC 3.2.2.1, 3.2.2.2, 3.2.2.8
   H2O + inosine <-> hypoxanthine + beta-D-ribose  (intracellular)
   Genes: Rleg2_0009
   KEGG R01770

76. Guanosine ribohydrolase, EC 3.2.2.1, 3.2.2.2, 3.2.2.8
   H2O + guanosine <-> guanine + beta-D-ribose  (intracellular)
   Genes: Rleg2_0009
   KEGG R01677

77. Guanine aminohydrolase, EC 3.5.4.3
   H(+) + H2O + guanine <-> NH4(+) + 9H-xanthine  (intracellular)
   Genes: Rleg2_2870 or MetaCyc_GJB3_2906_MONOMER
   KEGG R01676

78. hypoxanthine:NAD+ oxidoreductase, EC 1.1.1.204, 1.17.1.4
   H2O + hypoxanthine + NAD(+) <-> H(+) + NADH(2-) + 9H-xanthine  (intracellular)
   Genes: Rleg2_2861 or Rleg2_2862 or MetaCyc_GJB3_2897_MONOMER or MetaCyc_GJB3_2898_MONOMER
   KEGG R01768

79. xanthine:NAD+ oxidoreductase, EC 1.1.1.204, 1.17.1.4
   H(+) + NADH(2-) + 7,9-dihydro-1H-purine-2,6,8(3H)-trione <-> 9H-xanthine + H2O + NAD(+)  (intracellular)
   Genes: Rleg2_2861 or Rleg2_2862
   KEGG R02103

80. Hypoxanthine:oxygen oxidoreductase, EC 1.17.1.4, 1.17.3.2, 1.2.3.11
   H2O + hypoxanthine + dioxygen <-> 9H-xanthine + hydrogen peroxide  (intracellular)
   Genes: Rleg2_2861 or Rleg2_2862
   KEGG R01769

81. Xanthine:oxygen oxidoreductase, EC 1.17.3.2
   hydrogen peroxide + 7,9-dihydro-1H-purine-2,6,8(3H)-trione <-> 9H-xanthine + H2O + dioxygen  (intracellular)
   Genes: Rleg2_2861 or Rleg2_2862
   KEGG R02107

82. guanosine:phosphate alpha-D-ribosyltransferase, EC 2.4.2.1, 2.4.2.15
   guanine + alpha-D-ribose 1-phosphate(2-) <-> guanosine + phosphate  (intracellular)
   Genes: Rleg2_4175
   KEGG R02147

83. inosine:phosphate alpha-D-ribosyltransferase, EC 2.4.2.1, 2.4.2.15, 2.4.2.44
   hypoxanthine + alpha-D-ribose 1-phosphate(2-) <-> inosine + phosphate  (intracellular)
   Genes: Rleg2_4175 or MetaCyc_GJB3_4240_MONOMER
   KEGG R01863

84. AMP phosphoribohydrolase, EC 3.2.2.4
   adenine + D-ribose 5-phosphate <-> AMP + H2O  (intracellular)
   Genes: Rleg2_0963 or MetaCyc_GJB3_972_MONOMER
   KEGG R00182

85. Adenosine:phosphate alpha-D-ribosyltransferase, EC 2.4.2.1, 2.4.2.28
   adenosine + phosphate <-> adenine + alpha-D-ribose 1-phosphate(2-)  (intracellular)
   Genes: Rleg2_4175 or Rleg2_0009 or MetaCyc_GJB3_4240_MONOMER
   KEGG R01561

86. D-Ribose 1,5-phosphomutase, EC 5.4.2.2, 5.4.2.7
   alpha-D-ribose 1-phosphate(2-) <-> D-ribose 5-phosphate  (intracellular)
   Genes: Rleg2_4181 or Rleg2_3351 or MetaCyc_GJB3_4246_MONOMER
   KEGG R01057

87. ATP:D-ribose-5-phosphate diphosphotransferase, EC 2.7.6.1
   H(+) + AMP + 5-phosphoribosyl diphosphate <-> ATP + D-ribose 5-phosphate  (intracellular)
   Genes: Rleg2_2763 or MetaCyc_GJB3_2799_MONOMER
   KEGG R01049

88. ATP:GDP phosphotransferase, EC 2.7.4.6, 2.7.4.8
   H(+) + GTP + ADP <-> ATP + GDP(2-)  (intracellular)
   Genes: Rleg2_1079 or Rleg2_3289 or MetaCyc_GJB3_1089_MONOMER
   KEGG R00330

89. GTP phosphohydrolase, EC 3.6.1.15, 3.6.1.3, 3.6.1.5, 3.6.5.-, 3.6.5.1, 3.6.5.2, 3.6.5.3, 3.6.5.4, 3.6.5.5, 3.6.5.6, 3.6.5.n1
   H(+) + H2O + GTP <-> H(+) + GDP(2-) + phosphate  (intracellular)
   Genes: MetaCyc_GJB3_3930_MONOMER or MetaCyc_GJB3_5954_MONOMER
   KEGG R00335

90. 1-(5-Phosphoribosyl)-5-amino-4-carboxyimidazole:L-aspartate ligase (ADP-forming), EC 6.3.2.6
   H(+) + (2S)-2-[5-amino-1-(5-O-phosphonato-beta-D-ribosyl)imidazole-4-carboxamido]succinate + ADP + phosphate <-> ATP + L-aspartate(1-) + 5-amino-1-(5-phosphonato-D-ribosyl)imidazole-4-carboxylate  (intracellular)
   Genes: Rleg2_1926 or Rleg2_3153 or MetaCyc_GJB3_1957_MONOMER or MetaCyc_GJB3_3196_MONOMER
   KEGG R04591

91. 5-carboxyamino-1-(5-phospho-D-ribosyl)imidazole carboxymutase, EC 5.4.99.18
   5-amino-1-(5-phosphonato-D-ribosyl)imidazole-4-carboxylate <-> 5-carboxylatoamino-1-(5-O-phosphonato-D-ribosyl)imidazole(3-)  (intracellular)
   Genes: Rleg2_3274 or MetaCyc_GJB3_3319_MONOMER
   KEGG R07405

92. ATP:ADP phosphatransferase, EC 2.4.2.12, 2.7.4.6, 3.6.4.10
   ATP + ADP <-> ATP + ADP  (intracellular)
   Genes: Rleg2_1079 or Rleg2_3289
   KEGG R00124

93. ATP:AMP phosphotransferase, EC 2.7.4.3
   AMP + ATP <-> 2 ADP  (intracellular)
   Genes: Rleg2_1353 or Rleg2_6306 or MetaCyc_GJB3_6373_MONOMER or MetaCyc_GJB3_1372_MONOMER
   KEGG R00127

94. ATP:IDP phosphotransferase, EC 2.7.4.6
   H(+) + ATP + IDP <-> ITP(3-) + ADP  (intracellular)
   Genes: Rleg2_1079
   KEGG R00722

95. 5-hydroxyisourate amidohydrolase, EC 3.5.2.17
   H(+) + 5-hydroxy-2-oxo-4-ureido-2,5-dihydro-1H-imidazole-5-carboxylate <-> 5-hydroxyisouric acid + H2O  (intracellular)
   Genes: Rleg2_2884 or MetaCyc_GJB3_2920_MONOMER
   KEGG R06601

96. guanosine 3'-diphosphate 5'-triphosphate 5'-phosphohydrolase, EC 3.6.1.11, 3.6.1.40
   2 H(+) + guanosine 3',5'-bis(diphosphate) + phosphate <-> H(+) + guanosine 3'-diphosphate 5'-triphosphate + H2O  (intracellular)
   Genes: Rleg2_0427 or Rleg2_1099
   KEGG R03409

97. ATP:GTP 3'-diphosphotransferase, EC 2.7.6.5
   H(+) + AMP + guanosine 3'-diphosphate 5'-triphosphate <-> ATP + GTP  (intracellular)
   Genes: MetaCyc_GJB3_1003_MONOMER
   KEGG R00429

98. 2',3'-Cyclic GMP 3'-nucleotidohydrolase, EC 3.1.4.16
   H2O + 2',3'-cyclic GMP <-> H(+) + 3'-GMP  (intracellular)
   Genes: Rleg2_1429
   KEGG R05135

99. 2',3'-Cyclic AMP 3'-nucleotidohydrolase, EC 3.1.4.16
   H2O + 2',3'-cyclic AMP <-> H(+) + 3'-AMP  (intracellular)
   Genes: Rleg2_1429
   KEGG R03537

100. ATP phosphohydrolase, EC 3.6.3.6
   H2O + ATP <-> H(+) + ADP + phosphate  (intracellular)
   Genes: Rleg2_1634 or MetaCyc_GJB3_3240_MONOMER or MetaCyc_GJB3_6281_MONOMER or MetaCyc_GJB3_1913_MONOMER or MetaCyc_GJB3_2682_MONOMER or MetaCyc_GJB3_2828_MONOMER or MetaCyc_GJB3_3547_MONOMER
   KEGG R00086

101. ATP:dIDP phosphotransferase, EC 2.7.4.6
   dIDP + ATP <-> dITP + ADP  (intracellular)
   Genes: Rleg2_1079
   KEGG R03530

102. ATP:adenosine 5'-phosphotransferase, EC 2.7.1.20, 2.7.1.74
   H(+) + AMP + ADP <-> adenosine + ATP  (intracellular)
   Genes: Rleg2_1491 or Rleg2_3303
   KEGG R00185

103. Adenosine 5'-monophosphate phosphohydrolase, EC 3.1.3.1, 3.1.3.2, 3.1.3.31, 3.1.3.5, 3.1.3.6, 3.6.1.11, 3.6.1.5, 3.6.1.9
   adenosine + phosphate <-> AMP + H2O  (intracellular)
   Genes: Rleg2_1491 or Rleg2_3303
   KEGG R00183

Genes: Rleg2_3289, Rleg2_1079, MetaCyc_GJB3_3334_MONOMER, Rleg2_2763, MetaCyc_GJB3_2799_MONOMER, Rleg2_4181, Rleg2_3351, MetaCyc_GJB3_4246_MONOMER, Rleg2_1413, Rleg2_3497, Rleg2_3498, Rleg2_5757, Rleg2_1042, MetaCyc_GJB3_1052_MONOMER, Rleg2_0535, MetaCyc_GJB3_542_MONOMER, Rleg2_1094, Rleg2_2815, Rleg2_3915, MetaCyc_GJB3_1104_MONOMER, Rleg2_1095, MetaCyc_GJB3_1105_MONOMER, MetaCyc_GJB3_3971_MONOMER, Rleg2_1921, MetaCyc_GJB3_1952_MONOMER, Rleg2_1926, Rleg2_3153, MetaCyc_GJB3_1957_MONOMER, MetaCyc_GJB3_3196_MONOMER, Rleg2_4062, Rleg2_0714, Rleg2_0836, Rleg2_1101, Rleg2_1827, Rleg2_2195, Rleg2_2371, Rleg2_3340, Rleg2_3360, Rleg2_3482, Rleg2_3496, Rleg2_5960, Rleg2_5969, MetaCyc_GJB3_6027_MONOMER, MetaCyc_GJB3_6036_MONOMER, MetaCyc_GJB3_4785_MONOMER, MetaCyc_GJB3_4965_MONOMER, MetaCyc_GJB3_845_MONOMER, MetaCyc_GJB3_1111_MONOMER, MetaCyc_GJB3_1680_MONOMER, MetaCyc_GJB3_2207_MONOMER, MetaCyc_GJB3_2226_MONOMER, MetaCyc_GJB3_2390_MONOMER, MetaCyc_GJB3_2592_MONOMER, MetaCyc_GJB3_3407_MONOMER, MetaCyc_GJB3_3444_MONOMER, MetaCyc_GJB3_3528_MONOMER, MetaCyc_GJB3_3542_MONOMER, MetaCyc_GJB3_4097_MONOMER, MetaCyc_GJB3_4098_MONOMER, Rleg2_0992, Rleg2_1324, Rleg2_1325, Rleg2_1356, Rleg2_1071, Rleg2_1283, Rleg2_1804, Rleg2_2577, Rleg2_3926, Rleg2_3939, Rleg2_4077, Rleg2_4103, Rleg2_4329, Rleg2_5660, MetaCyc_GJB3_1089_MONOMER, MetaCyc_GJB3_1432_MONOMER, MetaCyc_GJB3_3543_MONOMER, MetaCyc_GJB3_3544_MONOMER, Rleg2_1353, Rleg2_6306, MetaCyc_GJB3_6373_MONOMER, MetaCyc_GJB3_1372_MONOMER, Rleg2_3089, Rleg2_3717, MetaCyc_GJB3_3126_MONOMER, MetaCyc_GJB3_3771_MONOMER, Rleg2_1491, Rleg2_3303, Rleg2_2775, MetaCyc_GJB3_2811_MONOMER, Rleg2_4180, MetaCyc_GJB3_4245_MONOMER, Rleg2_4175, MetaCyc_GJB3_4240_MONOMER, Rleg2_0963, MetaCyc_GJB3_972_MONOMER, Rleg2_0009, Rleg2_2831, Rleg2_3164, MetaCyc_GJB3_2867_MONOMER, MetaCyc_GJB3_3207_MONOMER, Rleg2_0432, MetaCyc_GJB3_439_MONOMER, Rleg2_3704, Rleg2_4308, MetaCyc_GJB3_4374_MONOMER, MetaCyc_GJB3_3758_MONOMER, MetaCyc_GJB3_4316_MONOMER, MetaCyc_GJB3_4420_MONOMER, Rleg2_3570, MetaCyc_GJB3_3623_MONOMER, Rleg2_1415, MetaCyc_GJB3_1434_MONOMER, MetaCyc_GJB3_3348_MONOMER, Rleg2_1062, MetaCyc_GJB3_1072_MONOMER, Rleg2_2870, MetaCyc_GJB3_2906_MONOMER, Rleg2_4364, MetaCyc_GJB3_4430_MONOMER, Rleg2_3051, Rleg2_3054, Rleg2_3056, MetaCyc_GJB3_3088_MONOMER, MetaCyc_GJB3_3091_MONOMER, MetaCyc_GJB3_3093_MONOMER, Rleg2_2885, MetaCyc_GJB3_2921_MONOMER, Rleg2_2884, MetaCyc_GJB3_2920_MONOMER, Rleg2_0993, MetaCyc_GJB3_1003_MONOMER, Rleg2_0427, Rleg2_1099, Rleg2_0769, Rleg2_0770, MetaCyc_GJB3_779_MONOMER, MetaCyc_GJB3_778_MONOMER, Rleg2_2861, Rleg2_2862, MetaCyc_GJB3_2897_MONOMER, MetaCyc_GJB3_2898_MONOMER, Rleg2_1927, Rleg2_1929, Rleg2_1934, MetaCyc_GJB3_1958_MONOMER, MetaCyc_GJB3_1960_MONOMER, MetaCyc_GJB3_1965_MONOMER, Rleg2_1634, Rleg2_0004, Rleg2_1429, Rleg2_1481, MetaCyc_GJB3_3240_MONOMER, MetaCyc_GJB3_6281_MONOMER, MetaCyc_GJB3_1913_MONOMER, MetaCyc_GJB3_2682_MONOMER, MetaCyc_GJB3_2828_MONOMER, MetaCyc_GJB3_3547_MONOMER, Rleg2_3275, MetaCyc_GJB3_3320_MONOMER, Rleg2_3274, MetaCyc_GJB3_3319_MONOMER, Rleg2_3073, MetaCyc_GJB3_2923_MONOMER, MetaCyc_GJB3_3930_MONOMER, MetaCyc_GJB3_5954_MONOMER

Subsystem: Purine metabolism